Citric Acid Cycle in an organism or community that the file does not name
Subsystem of mutant_purE (IdunBurgos/SteadierCom-Case-Studies), a genome-scale metabolic model of an organism or community that the file does not name. It holds 14 reactions and 22 genes.
The model file names no subsystems; reactions are grouped by the subsystem or pathway that their identifiers have in BiGG, VMH, KEGG or MetaCyc, so a group may be only a fragment of its pathway.

reaction | equation | compartment | EC | gene rule | PMID
Fumarate reductase | 2-Demethylmenaquinol 8 + Fumarate → 2-Demethylmenaquinone 8 + Succinate | cytosol | 1.3.99.1 | frdC and frdD and frdB and frdA | -
Succinyl-CoA synthetase (ADP-forming) | ATP + CoA + Succinate ⇌ ADP + Phosphate + Succinyl-CoA | cytosol | 6.2.1.5 | sucD and sucC | -
Fumarase | Fumarate + H2O ⇌ L-Malate | cytosol | 4.2.1.2 | fumA or fumB or fumC | -
Malate dehydrogenase | L-Malate + NAD+ ⇌ H+ + NADH + Oxaloacetate | cytosol | 1.1.1.37, 1.1.1.299 | mdh | -
Citrate synthase | Acetyl-CoA + H2O + Oxaloacetate → Citrate + CoA + H+ | cytosol | 2.3.3.16, 2.3.3.1, 2.3.3.3 | gltA | -
Citrate lyase | Citrate → Acetate + Oxaloacetate | cytosol | 4.1.3.6 | citX and citD and citE and citF | -
Aconitase (half-reaction A, Citrate hydro-lyase) | Citrate ⇌ Cis-Aconitate + H2O | cytosol | 4.2.1.3 | acnB or acnA | -
Aconitase (half-reaction B, Isocitrate hydro-lyase) | Cis-Aconitate + H2O ⇌ Isocitrate | cytosol | 4.2.1.3 | acnB or acnA | -
Isocitrate dehydrogenase (NADP) | Isocitrate + NADP+ ⇌ 2-Oxoglutarate + CO2 + NADPH | cytosol | 1.1.1.42 | icd | -
2-Oxogluterate dehydrogenase | 2-Oxoglutarate + CoA + NAD+ → CO2 + NADH + Succinyl-CoA | cytosol | 1.2.1.52, 2.3.1.61, 1.8.1.4, 1.2.4.2 | sucB and lpd and sucA | -
Malate dehydrogenase (menaquinone 8 as acceptor) | L-Malate + Menaquinone 8 → Menaquinol 8 + Oxaloacetate | cytosol | - | mqo | -
Fumarate reductase | Fumarate + Menaquinol 8 → Menaquinone 8 + Succinate | cytosol | - | frdC and frdD and frdB and frdA | -
Malate dehydrogenase (ubiquinone 8 as acceptor) | L-Malate + Ubiquinone-8 → Oxaloacetate + Ubiquinol-8 | cytosol | - | mqo | -
Malate oxidase | L-Malate + O2 → Hydrogen peroxide + Oxaloacetate | cytosol | 1.1.5.4 | - | -

Genes: gltA, icd, frdC, frdD, frdB, frdA, mdh, fumA, fumB, fumC, citX, citD, citE, citF, sucB, lpd, sucA, mqo, sucD, sucC, acnB, acnA